One subsystem of Path2Models BMID000000142386, a genome-scale metabolic model of Serratia sp. AS13: 12 reactions and 9 genes.
The model assigns no subsystems; reactions are grouped by the KEGG pathway of their KEGG reaction, so a group may be only a fragment of its pathway. Arrows are two-way because the pipeline did not curate directions.

1. ATP:FMN adenylyltransferase, EC 2.7.7.2
   H(+) + ATP + flavin mononucleotide <=> diphosphate(3-) + FAD  (intracellular)
   Genes: SerAS13_0637

2. GTP 7,8-8,9-dihydrolase (diphosphate-forming), EC 3.5.4.25
   3 H2O + GTP <=> 2 H(+) + diphosphate(3-) + formate + 2,5-diamino-4-hydroxy-6-(5-phosphonatoribosylamino)pyrimidine(3-)  (intracellular)
   Genes: SerAS13_2650

3. 2,5-Diamino-6-hydroxy-4-(5-phosphoribosylamino)-pyrimidine 2-aminohydrolase, EC 3.5.4.26
   H(+) + H2O + 2,5-diamino-4-hydroxy-6-(5-phosphonatoribosylamino)pyrimidine(3-) <=> NH4(+) + 5-amino-6-(5-phospho-D-ribosylamino)uracil  (intracellular)
   Genes: SerAS13_0985

4. 5-amino-6-(5-phosphoribitylamino)uracil:NADP+ 1'-oxidoreductase, EC 1.1.1.193
   H(+) + 5-amino-6-(5-phospho-D-ribosylamino)uracil + NADPH <=> 5-amino-6-(5-phospho-D-ribitylamino)uracil + NADP(+)  (intracellular)
   Genes: SerAS13_0985

5. FMNH2:NADP+ oxidoreductase, EC 1.5.1.-, 1.5.1.29, 1.5.1.38, 1.5.1.39
   2 H(+) + flavin mononucleotide + NADPH <=> FMNH2 + NADP(+)  (intracellular)
   Genes: SerAS13_1712 or SerAS13_0214

6. FMNH2:NAD+ oxidoreductase, EC 1.5.1.-, 1.5.1.29, 1.5.1.39, 1.5.1.41, 1.5.1.42
   2 H(+) + NADH(2-) + flavin mononucleotide <=> FMNH2 + NAD(+)  (intracellular)
   Genes: SerAS13_0214 or SerAS13_1712

7. D-ribulose 5-phosphate formate-lyase (L-3,4-dihydroxybutan-2-one 4-phosphate-forming), EC 4.1.99.12
   H(+) + 1-deoxy-L-glycero-tetrulose 4-phosphate + formate <=> D-ribulose 5-phosphate(2-)  (intracellular)
   Genes: SerAS13_4395

8. riboflavin-5-phosphate phosphohydrolase (acid optimum), EC 3.1.3.-, 3.1.3.2
   H2O + flavin mononucleotide <=> riboflavin + phosphate  (intracellular)
   Genes: SerAS13_3195

9. ATP:riboflavin 5'-phosphotransferase, EC 2.7.1.26
   H(+) + flavin mononucleotide + ADP <=> riboflavin + ATP  (intracellular)
   Genes: SerAS13_0637

10. 6,7-Dimethyl-8-(1-D-ribityl)lumazine:6,7-dimethyl-8-(1-D-ribityl)lumazine 2,3-butanediyltransferase, EC 2.5.1.9
   H(+) + riboflavin + 5-amino-6-(D-ribitylamino)uracil <=> H(+) + 2 6,7-dimethyl-8-(1-D-ribityl)lumazine  (intracellular)
   Genes: SerAS13_2133

11. 5-amino-6-(D-ribitylamino)uracil butanedionetransferase, EC 2.5.1.78, 2.5.1.9
   H(+) + 6,7-dimethyl-8-(1-D-ribityl)lumazine + 2 H2O + phosphate <=> H(+) + 1-deoxy-L-glycero-tetrulose 4-phosphate + 5-amino-6-(D-ribitylamino)uracil  (intracellular)
   Genes: SerAS13_0986

12. CTP:riboflavin 5'-phosphotransferase, EC 2.7.1.161
   H(+) + CDP + flavin mononucleotide <=> riboflavin + CTP(3-)  (intracellular)
   Genes: SerAS13_0637

Subsystem: Riboflavin metabolism